Streptomycin biosynthesis in Lactobacillus buchneri (strain NRRL B-30929)
Subsystem of Path2Models BMID000000141362, a genome-scale metabolic model of Lactobacillus buchneri (strain NRRL B-30929). It holds 5 reactions and 7 genes.
The model assigns no subsystems; reactions are grouped by the KEGG pathway of their KEGG reaction, so a group may be only a fragment of its pathway. Arrows are two-way because the pipeline did not curate directions.

1. ATP:D-glucose 6-phosphotransferase (MNXR2720_i), EC 2.7.1.1, 2.7.1.2
   H(+) + beta-D-glucose 6-phosphate(2-) + ADP <=> ATP + D-glucopyranose  (intracellular)
   Genes: Lbuc_1165 or Lbuc_2021

2. dTDPglucose 4,6-hydro-lyase (MNXR5009_i), EC 4.2.1.46
   H2O + dTDP-4-dehydro-6-deoxy-alpha-D-glucose <=> dTDP-alpha-D-glucose  (intracellular)
   Genes: Lbuc_0658 or MetaCyc_GJNY_661_MONOMER

3. alpha-D-Glucose 1-phosphate 1,6-phosphomutase (MNXR53829_i), EC 5.4.2.2, 5.4.2.5
   beta-D-glucose 6-phosphate(2-) <=> alpha-D-glucose 1-phosphate(2-)  (intracellular)
   Genes: Lbuc_2078

4. 1D-myo-inositol-3-phosphate lyase (isomerizing) (MNXR60386_i), EC 5.5.1.4
   beta-D-glucose 6-phosphate(2-) <=> 1D-myo-inositol 3-phosphate(2-)  (intracellular)

5. 1D-myo-Inositol 3-phosphate phosphohydrolase (MNXR3546_i), EC 3.1.3.25
   H2O + 1D-myo-inositol 3-phosphate(2-) <=> myo-inositol + phosphate  (intracellular)
   Genes: Lbuc_0741 or MetaCyc_GJNY_768_MONOMER

Genes: Lbuc_1165, Lbuc_2021, Lbuc_0741, MetaCyc_GJNY_768_MONOMER, Lbuc_0658, MetaCyc_GJNY_661_MONOMER, Lbuc_2078